Pathway: Metabolic pathways - Polyodon spathula (Mississippi paddlefish) (part 5 of 13)
KEGG pathway pspa01100
Organism: Polyodon spathula (Mississippi paddlefish) (Eukaryotes > Animals > Fishes > other Actinopterygii)
Derived from the reference map by orthology, which does not show that the pathway is active here.

Creatine pathway (module M00047, complete in this genome)
2. Guanidinoacetate <=> Creatine. S-Adenosyl-L-methionine + Guanidinoacetate <=> S-Adenosyl-L-homocysteine + Creatine (R01883, EC 2.1.1.2). Catalysed by guanidinoacetate N-methyltransferase: 121301522, 121301551.
3. Creatine <=> Phosphocreatine. ATP + Creatine <=> ADP + Phosphocreatine (R01881, EC 2.7.3.2). Catalysed by creatine kinase: 121294408, 121304123, 121306396, 121312807, 121325016, 121330245; creatine kinase M-type: 121303914, 121304933, zgc:172076 (121317293).
4. Phosphocreatine <=> Creatinine. Phosphocreatine <=> Creatinine + Orthophosphate (R07420). Non-enzymatic.

Proline biosynthesis, glutamate => proline (module M00015, complete in this genome)
1. L-Glutamate <=> L-Glutamyl 5-phosphate. ATP + L-Glutamate <=> ADP + L-Glutamyl 5-phosphate (R00239, EC 2.7.2.11). Catalysed by delta-1-pyrroline-5-carboxylate synthetase: 121322257, 121325708.
2. L-Glutamyl 5-phosphate <=> L-Glutamate 5-semialdehyde. L-Glutamate 5-semialdehyde + Orthophosphate + NADP+ <=> L-Glutamyl 5-phosphate + NADPH + H+ (R03313, EC 1.2.1.41). Catalysed by delta-1-pyrroline-5-carboxylate synthetase: 121322257, 121325708.
3. L-Glutamate 5-semialdehyde <=> (S)-1-Pyrroline-5-carboxylate. L-Glutamate 5-semialdehyde <=> (S)-1-Pyrroline-5-carboxylate + H2O (R03314). Non-enzymatic.
4. (S)-1-Pyrroline-5-carboxylate <=> L-Proline. Reaction R01251 (pycr1b, pycr1a, pycr3, 121314268), as in step 3 of module M00972.

Acylglycerol degradation (module M00098, complete in this genome)
1. Triacylglycerol <=> 1,2-Diacyl-sn-glycerol. Triacylglycerol + H2O <=> 1,2-Diacyl-sn-glycerol + Fatty acid (R02250, EC 3.1.1.3). Catalysed by bile salt-stimulated lipase: cel.2 (121309691); patatin-like phospholipase domain-containing protein 3: 121299722, pnpla3 (121318463), 121319636; pancreatic lipase-related protein 1: 121312268, 121325914, 121325915; patatin-like phospholipase domain-containing protein 2: pnpla2 (121294827), 121329755; hepatic triacylglycerol lipase: 121294720, 121299164; endothelial lipase: 121304235, 121317715.
2. 1,2-Diacyl-sn-glycerol <=> 1-Acylglycerol. 1,2-Diacyl-sn-glycerol + H2O <=> 1-Acylglycerol + Fatty acid (R02687, EC 3.1.1.3). Catalysed by bile salt-stimulated lipase: cel.2; patatin-like phospholipase domain-containing protein 3: 121299722, pnpla3, 121319636; pancreatic lipase-related protein 1: 121312268, 121325914, 121325915; patatin-like phospholipase domain-containing protein 2: pnpla2, 121329755; hepatic triacylglycerol lipase: 121294720, 121299164; endothelial lipase: 121304235, 121317715.
3. 1-Acylglycerol <=> Glycerol. 1-Acylglycerol + H2O <=> Glycerol + Fatty acid (R01351, EC 3.1.1.23). Catalysed by acylglycerol lipase: 121298210, 121329289; abhydrolase domain-containing protein 16A: abhd16a (121298599).

Propanoyl-CoA metabolism, propanoyl-CoA => succinyl-CoA (module M00741, complete in this genome)
1. Propanoyl-CoA <=> (S)-Methylmalonyl-CoA. ATP + Propanoyl-CoA + HCO3- <=> ADP + Orthophosphate + (S)-Methylmalonyl-CoA (R01859, EC 6.4.1.3). Catalysed by propionyl-CoA carboxylase alpha subunit: 121320693, 121327468; propionyl-CoA carboxylase beta subunit: 121322826, 121326737.
2. (S)-Methylmalonyl-CoA <=> (R)-Methylmalonyl-CoA. (R)-Methylmalonyl-CoA <=> (S)-Methylmalonyl-CoA (R02765, EC 5.1.99.1). Catalysed by methylmalonyl-CoA/ethylmalonyl-CoA epimerase: 121294856, 121299281.
3. (R)-Methylmalonyl-CoA <=> Succinyl-CoA (R00833, EC 5.4.99.2). Catalysed by methylmalonyl-CoA mutase: mmut (121317434).

Betaine biosynthesis, choline => betaine (module M00555, complete in this genome)
1. Choline <=> Betaine aldehyde. Choline + Acceptor <=> Betaine aldehyde + Reduced acceptor (R01025, EC 1.1.99.1). Catalysed by choline dehydrogenase: 121298472, 121328247.
2. Betaine aldehyde <=> Betaine. Betaine aldehyde + NAD+ + H2O <=> Betaine + NADH + 2 H+ (R02565, EC 1.2.1.8). Catalysed by aldehyde dehydrogenase family 7 member A1: aldh7a1, 121315548. Alternatively: Betaine aldehyde + NADP+ + H2O <=> Betaine + NADPH + 2 H+ (R02566, EC 1.2.1.8). Catalysed by aldehyde dehydrogenase family 7 member A1: aldh7a1, 121315548.

Glycosphingolipid biosynthesis, ganglio series, LacCer => GT3 (module M00069, complete in this genome)
1. Lactosylceramide <=> GM3. CMP-N-acetylneuraminate + Lactosylceramide <=> CMP + GM3 (R05937, EC 2.4.3.9). Catalysed by lactosylceramide alpha-2,3-sialyltransferase (sialyltransferase 9): 121325705, 121331013.
2. GM3 <=> GD3. CMP-N-acetylneuraminate + GM3 <=> CMP + GD3 (R05940, EC 2.4.3.8). Catalysed by alpha-N-acetylneuraminate alpha-2,8-sialyltransferase (sialyltransferase 8A): 121318379, 121319722.
3. GD3 <=> GT3. CMP-N-acetylneuraminate + GD3 <=> CMP + GT3 (R05947, EC 2.4.3.8). Catalysed by alpha-N-acetyl-neuraminate alpha-2,8-sialyltransferase (sialyltransferase 8E): 121299522, st8sia5 (121318579); alpha-N-acetylneuraminate alpha-2,8-sialyltransferase (sialyltransferase 8A): 121318379, 121319722.

Phosphatidylcholine (PC) biosynthesis, choline => PC (module M00090, complete in this genome)
1. Choline <=> Choline phosphate. ATP + Choline <=> ADP + Choline phosphate (R01021, EC 2.7.1.32). Catalysed by choline/ethanolamine kinase: chka (121294618), 121318211, chkb (121319926).
2. Choline phosphate <=> CDP-choline. CTP + Choline phosphate <=> Diphosphate + CDP-choline (R01890, EC 2.7.7.15). Catalysed by choline-phosphate cytidylyltransferase: 121302770, 121323030, 121327078.
3. CDP-choline <=> Phosphatidylcholine. CDP-choline + 1,2-Diacyl-sn-glycerol <=> CMP + Phosphatidylcholine (R01321, EC 2.7.8.2). Catalysed by diacylglycerol cholinephosphotransferase: chpt1 (121318429), 121319670; choline/ethanolamine phosphotransferase: 121299674, 121299717.

Phosphatidylcholine (PC) biosynthesis, PE => PC (module M00091, complete in this genome)
1. Phosphatidylethanolamine <=> Phosphatidyl-N-methylethanolamine. S-Adenosyl-L-methionine + Phosphatidylethanolamine <=> S-Adenosyl-L-homocysteine + Phosphatidyl-N-methylethanolamine (R02056, EC 2.1.1.17). Catalysed by phosphatidylethanolamine/phosphatidyl-N-methylethanolamine N-methyltransferase: pemt (121300871).
2. Phosphatidyl-N-methylethanolamine <=> Phosphatidyl-N-dimethylethanolamine. S-Adenosyl-L-methionine + Phosphatidyl-N-methylethanolamine <=> S-Adenosyl-L-homocysteine + Phosphatidyl-N-dimethylethanolamine (R03424, EC 2.1.1.71). Catalysed by phosphatidylethanolamine/phosphatidyl-N-methylethanolamine N-methyltransferase: pemt.
3. Phosphatidyl-N-dimethylethanolamine <=> Phosphatidylcholine. S-Adenosyl-L-methionine + Phosphatidyl-N-dimethylethanolamine <=> S-Adenosyl-L-homocysteine + Phosphatidylcholine (R01320, EC 2.1.1.71). Catalysed by phosphatidylethanolamine/phosphatidyl-N-methylethanolamine N-methyltransferase: pemt.

Phosphatidylethanolamine (PE) biosynthesis, ethanolamine => PE (module M00092, complete in this genome)
1. Ethanolamine <=> Ethanolamine phosphate. ATP + Ethanolamine <=> ADP + Ethanolamine phosphate (R01468, EC 2.7.1.82). Catalysed by ethanolamine kinase: 121295065, 121300122, 121304701, 121318381, 121319719; choline/ethanolamine kinase: chka, 121318211, chkb.
2. Ethanolamine phosphate <=> CDP-ethanolamine. CTP + Ethanolamine phosphate <=> Diphosphate + CDP-ethanolamine (R02038, EC 2.7.7.14). Catalysed by ethanolamine-phosphate cytidylyltransferase: pcyt2 (121295647), 121296273.
3. CDP-ethanolamine <=> Phosphatidylethanolamine. CDP-ethanolamine + 1,2-Diacyl-sn-glycerol <=> CMP + Phosphatidylethanolamine (R02057, EC 2.7.8.1). Catalysed by ethanolaminephosphotransferase: 121314415, 121315572, 121317474; choline/ethanolamine phosphotransferase: 121299674, 121299717.

Glycogen biosynthesis, glucose-1P => glycogen/starch (module M00854, complete in this genome)
1. D-Glucose 1-phosphate <=> UDP-glucose. Reaction R00289 (121310024, 121316131, 121317255), as in step 1 of module M00129.
2. UDP-glucose <=> Amylose. UDP-glucose + Amylose <=> UDP + Amylose (R00292, EC 2.4.1.11). Catalysed by glycogen synthase: gys1 (121305927), 121318005; glycogenin: 121322868, 121326682, 121327635.
3. From the substrate of step 1: D-Glucose 1-phosphate <=> ADP-glucose. Reaction R00948. No gene is listed for this step.
4. ADP-glucose <=> Amylose. Reaction R02421. No gene is listed for this step.
5. Amylose <=> Starch (R02110, EC 2.4.1.18). Catalysed by 1,4-alpha-glucan branching enzyme: 121320401, 121327677.

Lipoic acid biosynthesis, animals and bacteria, octanoyl-ACP => dihydrolipoyl-H => dihydrolipoyl-E2 (module M00883, complete in this genome)
1. Octanoyl-[acp] <=> [Glycine cleavage system H]-N6-octanoyl-L-lysine. Octanoyl-[acp] + Glycine cleavage system H <=> [Glycine cleavage system H]-N6-octanoyl-L-lysine + Acyl-carrier protein (R12428, EC 2.3.1.181). Catalysed by lipoyl(octanoyl) transferase 2: lipt2 (121302568).
2. [Glycine cleavage system H]-N6-octanoyl-L-lysine <=> Dihydrolipoylprotein. [Glycine cleavage system H]-N6-octanoyl-L-lysine + [Fe-S] cluster scaffold protein carrying a [4Fe-4S]2+ cluster + 2 S-Adenosyl-L-methionine + 2 Reduced [2Fe-2S] ferredoxin + 8 H+ <=> Dihydrolipoylprotein + [Fe-S] cluster scaffold protein + 2 Hydrogen sulfide + 4 Fe2+ + 2 L-Methionine + 2 5'-Deoxyadenosine + 2 Oxidized [2Fe-2S] ferredoxin (R12424, EC 2.8.1.8). Catalysed by lipoyl synthase: lias (121323943).
3. Dihydrolipoylprotein <=> Enzyme N6-(dihydrolipoyl)lysine. Dihydrolipoylprotein + Lipoyl-carrier protein E2 <=> Glycine cleavage system H + Enzyme N6-(dihydrolipoyl)lysine (R12432, EC 2.3.1.204). Catalysed by lipoyltransferase 1: lipt1 (121320490).

Betaine metabolism, animals, betaine => glycine (module M00974, complete in this genome)
1. Betaine <=> N,N-Dimethylglycine. Betaine + L-Homocysteine <=> N,N-Dimethylglycine + L-Methionine (R02821, EC 2.1.1.5). Catalysed by betaine-homocysteine S-methyltransferase: 121305143, 121313674.
2. N,N-Dimethylglycine <=> Sarcosine. N,N-Dimethylglycine + Tetrahydrofolate + Electron-transferring flavoprotein <=> Sarcosine + 5,10-Methylenetetrahydrofolate + Reduced electron-transferring flavoprotein (R01565, EC 1.5.8.4). Catalysed by dimethylglycine dehydrogenase: dmgdh (121305151).
3. Sarcosine <=> Glycine. Sarcosine + Tetrahydrofolate + Electron-transferring flavoprotein <=> Glycine + 5,10-Methylenetetrahydrofolate + Reduced electron-transferring flavoprotein (R00611, EC 1.5.8.3). Catalysed by sarcosine dehydrogenase: sardh (121303520), 121307070.

GDP-Man biosynthesis, Man => GDP-Man (module M01015, complete in this genome)
1. D-Mannose <=> D-Mannose 6-phosphate. ATP + D-Mannose <=> ADP + D-Mannose 6-phosphate (R01326, EC 2.7.1.1). Catalysed by hexokinase: 121296923, 121297019, 121302348, 121303094, 121321907, 121321908, 121326118, hkdc1.
2. D-Mannose 6-phosphate <=> D-Mannose 1-phosphate (R01818, EC 5.4.2.8). Catalysed by phosphomannomutase: 121301221, pmm2 (121301639), 121306054, 121306225.
3. D-Mannose 1-phosphate <=> GDP-mannose. GTP + D-Mannose 1-phosphate <=> Diphosphate + GDP-mannose (R00885, EC 2.7.7.13). Catalysed by mannose-1-phosphate guanylyltransferase: 121298057, 121322309, 121328227.

GABA biosynthesis, eukaryotes, putrescine => GABA (module M00135, complete in this genome)
1. Putrescine <=> N-Acetylputrescine. Reaction R01156. No gene is listed for this step.
2. N-Acetylputrescine <=> N4-Acetylaminobutanal. N-Acetylputrescine + H2O + Oxygen <=> N4-Acetylaminobutanal + Ammonia + Hydrogen peroxide (R04025, EC 1.4.3.4). Catalysed by monoamine oxidase: 121295336, maoa (121320592), 121327998.
3. N4-Acetylaminobutanal <=> 4-Acetamidobutanoate. N4-Acetylaminobutanal + NAD+ + H2O <=> 4-Acetamidobutanoate + NADH + H+ (R05050, EC 1.2.1.3). Catalysed by aldehyde dehydrogenase (NAD+): 121297199, 121300056, 121308599; aldehyde dehydrogenase family 9 member A1: 121326944; aldehyde dehydrogenase family 7 member A1: aldh7a1, 121315548.
4. 4-Acetamidobutanoate <=> 4-Aminobutanoate. Reaction R01987. No gene is listed for this step.

Lactosylceramide biosynthesis (module M00066, complete in this genome)
1. N-Acylsphingosine <=> Glucosylceramide. UDP-glucose + N-Acylsphingosine <=> UDP + Glucosylceramide (R01497, EC 2.4.1.80). Catalysed by ceramide glucosyltransferase: 121303343, 121314728.
2. Glucosylceramide <=> Lactosylceramide. Glucosylceramide + UDP-alpha-D-galactose <=> Lactosylceramide + UDP (R03354, EC 2.4.1.274). Catalysed by beta-1,4-galactosyltransferase 6: 121313482, 121314428; beta-1,4-galactosyltransferase 5: 121298219, b4galt5 (121319320).

Glutathione biosynthesis, glutamate => glutathione (module M00118, complete in this genome)
1. L-Glutamate <=> gamma-L-Glutamyl-L-cysteine. ATP + L-Glutamate + L-Cysteine <=> ADP + Orthophosphate + gamma-L-Glutamyl-L-cysteine (R00894, EC 6.3.2.2). Catalysed by glutamate---cysteine ligase catalytic subunit: 121315753, 121316852, 121316854; glutamate---cysteine ligase regulatory subunit: 121326700, 121330503.
2. gamma-L-Glutamyl-L-cysteine <=> Glutathione. ATP + gamma-L-Glutamyl-L-cysteine + Glycine <=> ADP + Orthophosphate + Glutathione (R00497, EC 6.3.2.3). Catalysed by glutathione synthase: 121298316.

Cholecalciferol biosynthesis (module M00103, complete in this genome)
1. 7-Dehydrocholesterol <=> Vitamin D3. 7-Dehydrocholesterol + hn <=> Vitamin D3 (R03311). Non-enzymatic.
2. Vitamin D3 <=> Calcidiol. Calcidiol + [Oxidized NADPH---hemoprotein reductase] + H2O <=> Vitamin D3 + [Reduced NADPH---hemoprotein reductase] + Oxygen (R03611, EC 1.14.14.24). Catalysed by vitamin D 25-hydroxylase: cyp2r1 (121294963).
3. Calcidiol <=> Calcitriol. Calcidiol + 2 Reduced adrenal ferredoxin + 2 H+ + Oxygen <=> Calcitriol + Oxidized adrenal ferredoxin + H2O (R03610, EC 1.14.15.18). Catalysed by calcidiol 1-monooxygenase (25-hydroxyvitamin D3 1alpha-hydroxylase): cyp27b1 (121308962).

Sphingosine degradation (module M00100, complete in this genome)
1. Sphingosine <=> Sphingosine 1-phosphate. Sphingosine + ATP <=> Sphingosine 1-phosphate + ADP (R01926, EC 2.7.1.91). Catalysed by sphingosine kinase: 121296560, sphk2 (121302056).
2. Sphingosine 1-phosphate <=> Ethanolamine phosphate. Sphingosine 1-phosphate <=> Ethanolamine phosphate + Hexadecenal (R06516, EC 4.1.2.27). Catalysed by sphinganine-1-phosphate aldolase: sgpl1 (121326248).

Glycosphingolipid biosynthesis, lacto-series, LacCer => Lc4Cer (module M00070, complete in this genome)
1. Lactosylceramide <=> Lc3Cer. UDP-N-acetyl-D-glucosamine + Lactosylceramide <=> UDP + Lc3Cer (R05971, EC 2.4.1.206). Catalysed by beta-1,3-N-acetylglucosaminyltransferase 5: 121322922, 121327006.
2. Lc3Cer <=> Lc4Cer. UDP-D-galactose + Lc3Cer <=> UDP + Lc4Cer (R06006, EC 2.4.1.86). Catalysed by beta-1,3-galactosyltransferase 5: 121330131; beta-1,3-galactosyltransferase 1: 121322401, 121323074; beta-1,3-galactosyltransferase 2: b3galt2 (121326462), 121330822.

Glycogen degradation, glycogen => glucose-6P (module M00855, complete in this genome)
1. Starch <=> D-Glucose 1-phosphate. Starch + Orthophosphate <=> Amylose + D-Glucose 1-phosphate (R02111, EC 2.4.1.1). Catalysed by glycogen phosphorylase: 121310085, 121315773, 121316875, 121324956, 121330016; glycogen debranching enzyme: 121326705, 121330871.
2. D-Glucose 1-phosphate <=> D-Glucose 6-phosphate (R08639, EC 5.4.2.2). Catalysed by phosphoglucomutase: 121326356, 121331178.

GDP-L-Fuc biosynthesis, GDP-Man => GDP-L-Fuc (module M01016, complete in this genome)
1. GDP-mannose <=> GDP-4-dehydro-6-deoxy-D-mannose. GDP-mannose <=> GDP-4-dehydro-6-deoxy-D-mannose + H2O (R00888, EC 4.2.1.47). Catalysed by GDPmannose 4,6-dehydratase: gmds (121313107).
2. GDP-4-dehydro-6-deoxy-D-mannose <=> GDP-L-fucose. GDP-L-fucose + NADP+ <=> GDP-4-dehydro-6-deoxy-D-mannose + NADPH + H+ (R05692, EC 1.1.1.271). Catalysed by GDP-L-fucose synthase: 121312795, 121314272.

GDP-L-Fuc biosynthesis, L-Fuc => GDP-L-Fuc (module M01001, complete in this genome)
1. L-Fucose <=> L-Fucose 1-phosphate. ATP + L-Fucose <=> ADP + L-Fucose 1-phosphate (R03161, EC 2.7.1.52). Catalysed by fucokinase: 121296736.
2. L-Fucose 1-phosphate <=> GDP-L-fucose. GTP + L-Fucose 1-phosphate <=> Diphosphate + GDP-L-fucose (R01951, EC 2.7.7.30). Catalysed by fucose-1-phosphate guanylyltransferase: fpgt (121331072).

Bile acid biosynthesis, cholesterol => cholate/chenodeoxycholate (module M00104, partly present)
1. Cholesterol <=> 7alpha-Hydroxycholesterol. Cholesterol + Oxygen + [Reduced NADPH---hemoprotein reductase] <=> 7alpha-Hydroxycholesterol + [Oxidized NADPH---hemoprotein reductase] + H2O (R01463, EC 1.14.14.23). Catalysed by cholesterol 7alpha-monooxygenase: 121309455, 121313448, 121313830.
2. 7alpha-Hydroxycholesterol <=> 7alpha-Hydroxycholest-4-en-3-one. 7alpha-Hydroxycholesterol + NAD+ <=> 7alpha-Hydroxycholest-4-en-3-one + NADH + H+ (R04263, EC 1.1.1.181). Catalysed by cholest-5-ene-3beta,7alpha-diol 3beta-dehydrogenase: hsd3b7 (121305159).
3. 7alpha-Hydroxycholest-4-en-3-one <=> 4-Cholesten-7alpha,12alpha-diol-3-one. 7alpha-Hydroxycholest-4-en-3-one + [Reduced NADPH---hemoprotein reductase] + Oxygen <=> 4-Cholesten-7alpha,12alpha-diol-3-one + [Oxidized NADPH---hemoprotein reductase] + H2O (R04826, EC 1.14.14.139). Catalysed by sterol 12-alpha-hydroxylase: 121311421, 121311422, 121312642, 121312643, 121312849, 121314286, 121314287, 121314288, 121314311, 121314312.
4. 4-Cholesten-7alpha,12alpha-diol-3-one <=> 7alpha,12alpha-Dihydroxy-5beta-cholestan-3-one. 7alpha,12alpha-Dihydroxy-5beta-cholestan-3-one + NADP+ <=> 4-Cholesten-7alpha,12alpha-diol-3-one + NADPH + H+ (R04823, EC 1.3.1.3). Catalysed by 3-oxo-5-beta-steroid 4-dehydrogenase: 121318520, 121319578.
5. 7alpha,12alpha-Dihydroxy-5beta-cholestan-3-one <=> 3alpha,7alpha,12alpha-Trihydroxy-5beta-cholestane. Reaction R04824 or R04825. No gene is listed for this step.
6. 3alpha,7alpha,12alpha-Trihydroxy-5beta-cholestane <=> 3alpha,7alpha,12alpha,26-Tetrahydroxy-5beta-cholestane. 3alpha,7alpha,12alpha-Trihydroxy-5beta-cholestane + Oxygen + 2 H+ + 2 Reduced adrenal ferredoxin <=> 3alpha,7alpha,12alpha,26-Tetrahydroxy-5beta-cholestane + H2O + 2 Oxidized adrenal ferredoxin (R04807, EC 1.14.15.15). Catalysed by cholestanetriol 26-monooxygenase: 121322499, 121323017, 121323418, si:dkey-91i10.3 (121323529).
7. 3alpha,7alpha,12alpha,26-Tetrahydroxy-5beta-cholestane <=> 3alpha,7alpha,12alpha-Trihydroxy-5beta-cholestan-26-al (R08759, EC 1.14.15.15). Catalysed by cholestanetriol 26-monooxygenase: 121322499, 121323017, 121323418, si:dkey-91i10.3.
8. 3alpha,7alpha,12alpha-Trihydroxy-5beta-cholestan-26-al <=> 3alpha,7alpha,12alpha-Trihydroxy-5beta-cholestanoate. 3alpha,7alpha,12alpha-Trihydroxy-5beta-cholestan-26-al + Oxygen + 2 H+ + 2 Reduced adrenal ferredoxin <=> 3alpha,7alpha,12alpha-Trihydroxy-5beta-cholestanoate + H2O + 2 Oxidized adrenal ferredoxin (R08761, EC 1.14.15.15). Catalysed by cholestanetriol 26-monooxygenase: 121322499, 121323017, 121323418, si:dkey-91i10.3.
9. 3alpha,7alpha,12alpha-Trihydroxy-5beta-cholestanoate <=> (25R)-3alpha,7alpha,12alpha-Trihydroxy-5beta-cholestan-26-oyl-CoA. Reaction R08733. No gene is listed for this step.
10. (25R)-3alpha,7alpha,12alpha-Trihydroxy-5beta-cholestan-26-oyl-CoA <=> (25S)-3alpha,7alpha,12alpha-Trihydroxy-5beta-cholestan-26-oyl-CoA (R08734, EC 5.1.99.4). Catalysed by alpha-methylacyl-CoA racemase: amacr (121303961).
11. (25S)-3alpha,7alpha,12alpha-Trihydroxy-5beta-cholestan-26-oyl-CoA <=> (24E)-3alpha,7alpha,12alpha-Trihydroxy-5beta-cholest-24-enoyl-CoA. Reaction R08735. No gene is listed for this step.
12. (24E)-3alpha,7alpha,12alpha-Trihydroxy-5beta-cholest-24-enoyl-CoA <=> (24R,25R)-3alpha,7alpha,12alpha,24-Tetrahydroxy-5beta-cholestanoyl-CoA. (24R,25R)-3alpha,7alpha,12alpha,24-Tetrahydroxy-5beta-cholestanoyl-CoA <=> (24E)-3alpha,7alpha,12alpha-Trihydroxy-5beta-cholest-24-enoyl-CoA + H2O (R04813, EC 4.2.1.107). Catalysed by (3R)-3-hydroxyacyl-CoA dehydrogenase / 3a,7a,12a-trihydroxy-5b-cholest-24-enoyl-CoA hydratase / enoyl-CoA hydratase 2: hsd17b4, 121316706.
13. (24R,25R)-3alpha,7alpha,12alpha,24-Tetrahydroxy-5beta-cholestanoyl-CoA <=> 3alpha,7alpha,12alpha-Trihydroxy-5beta-24-oxocholestanoyl-CoA. (24R,25R)-3alpha,7alpha,12alpha,24-Tetrahydroxy-5beta-cholestanoyl-CoA + NAD+ <=> 3alpha,7alpha,12alpha-Trihydroxy-5beta-24-oxocholestanoyl-CoA + NADH + H+ (R04812, EC 1.1.1.-). Catalysed by (3R)-3-hydroxyacyl-CoA dehydrogenase / 3a,7a,12a-trihydroxy-5b-cholest-24-enoyl-CoA hydratase / enoyl-CoA hydratase 2: hsd17b4, 121316706.
14. 3alpha,7alpha,12alpha-Trihydroxy-5beta-24-oxocholestanoyl-CoA <=> Choloyl-CoA. Propanoyl-CoA + Choloyl-CoA <=> CoA + 3alpha,7alpha,12alpha-Trihydroxy-5beta-24-oxocholestanoyl-CoA (R03719, EC 2.3.1.176). Catalysed by sterol carrier protein 2: 121326953, 121331087.
15. Choloyl-CoA <=> Cholic acid. Choloyl-CoA + H2O <=> Cholic acid + CoA (R07296, EC 3.1.2.27). Catalysed by acyl-CoA thioesterase 8: 121297965, 121319410.
16. From the product of step 2: 7alpha-Hydroxycholest-4-en-3-one <=> 7alpha-Hydroxy-5beta-cholestan-3-one. 7alpha-Hydroxy-5beta-cholestan-3-one + NADP+ <=> 7alpha-Hydroxycholest-4-en-3-one + NADPH + H+ (R04817, EC 1.3.1.3). Catalysed by 3-oxo-5-beta-steroid 4-dehydrogenase: 121318520, 121319578.
17. 7alpha-Hydroxy-5beta-cholestan-3-one <=> 3alpha,7alpha-Dihydroxy-5beta-cholestane. Reaction R04818 or R04819. No gene is listed for this step.
18. 3alpha,7alpha-Dihydroxy-5beta-cholestane <=> 3alpha,7alpha,26-Trihydroxy-5beta-cholestane. 3alpha,7alpha-Dihydroxy-5beta-cholestane + Oxygen + 2 H+ + 2 Reduced adrenal ferredoxin <=> 3alpha,7alpha,26-Trihydroxy-5beta-cholestane + H2O + 2 Oxidized adrenal ferredoxin (R04806, EC 1.14.15.15). Catalysed by cholestanetriol 26-monooxygenase: 121322499, 121323017, 121323418, si:dkey-91i10.3.
19. 3alpha,7alpha,26-Trihydroxy-5beta-cholestane <=> 3alpha,7alpha-Dihydroxy-5beta-cholestan-26-al (R08758, EC 1.14.15.15). Catalysed by cholestanetriol 26-monooxygenase: 121322499, 121323017, 121323418, si:dkey-91i10.3.
20. 3alpha,7alpha-Dihydroxy-5beta-cholestan-26-al <=> 3alpha,7alpha-Dihydroxy-5beta-cholestanate. 3alpha,7alpha-Dihydroxy-5beta-cholestan-26-al + Oxygen + 2 H+ + 2 Reduced adrenal ferredoxin <=> 3alpha,7alpha-Dihydroxy-5beta-cholestanate + H2O + 2 Oxidized adrenal ferredoxin (R08760, EC 1.14.15.15). Catalysed by cholestanetriol 26-monooxygenase: 121322499, 121323017, 121323418, si:dkey-91i10.3.
21. 3alpha,7alpha-Dihydroxy-5beta-cholestanate <=> (25R)-3alpha,7alpha-Dihydroxy-5beta-cholestanoyl-CoA. Reaction R08738. No gene is listed for this step.
22. (25R)-3alpha,7alpha-Dihydroxy-5beta-cholestanoyl-CoA <=> (25S)-3alpha,7alpha-Dihydroxy-5beta-cholestanoyl-CoA (R08739, EC 5.1.99.4). Catalysed by alpha-methylacyl-CoA racemase: amacr.
23. (25S)-3alpha,7alpha-Dihydroxy-5beta-cholestanoyl-CoA <=> (24E)-3alpha,7alpha-Dihydroxy-5beta-cholest-24-enoyl-CoA. Reaction R08740. No gene is listed for this step.
24. (24E)-3alpha,7alpha-Dihydroxy-5beta-cholest-24-enoyl-CoA <=> (24R,25R)-3alpha,7alpha,24-Trihydroxy-5beta-cholestanoyl-CoA. (24E)-3alpha,7alpha-Dihydroxy-5beta-cholest-24-enoyl-CoA + H2O <=> (24R,25R)-3alpha,7alpha,24-Trihydroxy-5beta-cholestanoyl-CoA (R04809, EC 4.2.1.107). Catalysed by (3R)-3-hydroxyacyl-CoA dehydrogenase / 3a,7a,12a-trihydroxy-5b-cholest-24-enoyl-CoA hydratase / enoyl-CoA hydratase 2: hsd17b4, 121316706.
25. (24R,25R)-3alpha,7alpha,24-Trihydroxy-5beta-cholestanoyl-CoA <=> 3alpha,7alpha-Dihydroxy-5beta-24-oxocholestanoyl-CoA. (24R,25R)-3alpha,7alpha,24-Trihydroxy-5beta-cholestanoyl-CoA + NAD+ <=> 3alpha,7alpha-Dihydroxy-5beta-24-oxocholestanoyl-CoA + NADH + H+ (R04810, EC 1.1.1.-). Catalysed by (3R)-3-hydroxyacyl-CoA dehydrogenase / 3a,7a,12a-trihydroxy-5b-cholest-24-enoyl-CoA hydratase / enoyl-CoA hydratase 2: hsd17b4, 121316706.
26. 3alpha,7alpha-Dihydroxy-5beta-24-oxocholestanoyl-CoA <=> Chenodeoxycholoyl-CoA. Propanoyl-CoA + Chenodeoxycholoyl-CoA <=> CoA + 3alpha,7alpha-Dihydroxy-5beta-24-oxocholestanoyl-CoA (R04811, EC 2.3.1.176). Catalysed by sterol carrier protein 2: 121326953, 121331087.
27. Chenodeoxycholoyl-CoA <=> Chenodeoxycholate. Chenodeoxycholate + CoA <=> Chenodeoxycholoyl-CoA + H2O (R03974, EC 3.1.2.27). Catalysed by acyl-CoA thioesterase 8: 121297965, 121319410.

De novo purine biosynthesis, PRPP + glutamine => IMP (module M00048, partly present)
1. 5-Phospho-alpha-D-ribose 1-diphosphate + L-Glutamine <=> 5-Phosphoribosylamine. 5-Phosphoribosylamine + Diphosphate + L-Glutamate <=> L-Glutamine + 5-Phospho-alpha-D-ribose 1-diphosphate + H2O (R01072, EC 2.4.2.14). Catalysed by amidophosphoribosyltransferase: ppat (121322004).
2. 5-Phosphoribosylamine <=> 5'-Phosphoribosylglycinamide. ATP + 5-Phosphoribosylamine + Glycine <=> ADP + Orthophosphate + 5'-Phosphoribosylglycinamide (R04144, EC 6.3.4.13). Catalysed by phosphoribosylamine--glycine ligase / phosphoribosylglycinamide formyltransferase / phosphoribosylformylglycinamidine cyclo-ligase: 121321000, 121327997.
3. 5'-Phosphoribosylglycinamide <=> 5'-Phosphoribosyl-N-formylglycinamide. 10-Formyltetrahydrofolate + 5'-Phosphoribosylglycinamide <=> Tetrahydrofolate + 5'-Phosphoribosyl-N-formylglycinamide (R04325, EC 2.1.2.2). Catalysed by phosphoribosylamine--glycine ligase / phosphoribosylglycinamide formyltransferase / phosphoribosylformylglycinamidine cyclo-ligase: 121321000, 121327997.
4. 5'-Phosphoribosyl-N-formylglycinamide <=> 2-(Formamido)-N1-(5'-phosphoribosyl)acetamidine. ATP + 5'-Phosphoribosyl-N-formylglycinamide + L-Glutamine + H2O <=> ADP + Orthophosphate + 2-(Formamido)-N1-(5'-phosphoribosyl)acetamidine + L-Glutamate (R04463, EC 6.3.5.3). Catalysed by phosphoribosylformylglycinamidine synthase: pfas (121326746).
5. 2-(Formamido)-N1-(5'-phosphoribosyl)acetamidine <=> Aminoimidazole ribotide. ATP + 2-(Formamido)-N1-(5'-phosphoribosyl)acetamidine <=> ADP + Orthophosphate + Aminoimidazole ribotide (R04208, EC 6.3.3.1). Catalysed by phosphoribosylamine--glycine ligase / phosphoribosylglycinamide formyltransferase / phosphoribosylformylglycinamidine cyclo-ligase: 121321000, 121327997.
6. Aminoimidazole ribotide <=> 5-Carboxyamino-1-(5-phospho-D-ribosyl)imidazole. Reaction R07404. No gene is listed for this step.
7. 5-Carboxyamino-1-(5-phospho-D-ribosyl)imidazole <=> 1-(5-Phospho-D-ribosyl)-5-amino-4-imidazolecarboxylate. Reaction R07405. No gene is listed for this step.
  Alternative to steps 6-7: Aminoimidazole ribotide <=> 1-(5-Phospho-D-ribosyl)-5-amino-4-imidazolecarboxylate. 1-(5-Phospho-D-ribosyl)-5-amino-4-imidazolecarboxylate <=> Aminoimidazole ribotide + CO2 (R04209, EC 4.1.1.21). Catalysed by phosphoribosylaminoimidazole carboxylase / phosphoribosylaminoimidazole-succinocarboxamide synthase: 121320173, 121326752.
8. 1-(5-Phospho-D-ribosyl)-5-amino-4-imidazolecarboxylate <=> 1-(5'-Phosphoribosyl)-5-amino-4-(N-succinocarboxamide)-imidazole. ATP + 1-(5-Phospho-D-ribosyl)-5-amino-4-imidazolecarboxylate + L-Aspartate <=> ADP + Orthophosphate + 1-(5'-Phosphoribosyl)-5-amino-4-(N-succinocarboxamide)-imidazole (R04591, EC 6.3.2.6). Catalysed by phosphoribosylaminoimidazole carboxylase / phosphoribosylaminoimidazole-succinocarboxamide synthase: 121320173, 121326752.
9. 1-(5'-Phosphoribosyl)-5-amino-4-(N-succinocarboxamide)-imidazole <=> 1-(5'-Phosphoribosyl)-5-amino-4-imidazolecarboxamide. Reaction R04559. No gene is listed for this step.
10. 1-(5'-Phosphoribosyl)-5-amino-4-imidazolecarboxamide <=> 1-(5'-Phosphoribosyl)-5-formamido-4-imidazolecarboxamide. 10-Formyltetrahydrofolate + 1-(5'-Phosphoribosyl)-5-amino-4-imidazolecarboxamide <=> Tetrahydrofolate + 1-(5'-Phosphoribosyl)-5-formamido-4-imidazolecarboxamide (R04560, EC 2.1.2.3). Catalysed by phosphoribosylaminoimidazolecarboxamide formyltransferase / IMP cyclohydrolase: 121322332, 121322538.
11. 1-(5'-Phosphoribosyl)-5-formamido-4-imidazolecarboxamide <=> IMP. IMP + H2O <=> 1-(5'-Phosphoribosyl)-5-formamido-4-imidazolecarboxamide (R01127, EC 3.5.4.10). Catalysed by phosphoribosylaminoimidazolecarboxamide formyltransferase / IMP cyclohydrolase: 121322332, 121322538.

GPI-anchor biosynthesis, core oligosaccharide (module M00065, partly present)
1. 1-Phosphatidyl-D-myo-inositol <=> (GlcNAc)1 (Ino-P)1. UDP-N-acetyl-D-glucosamine + 1-Phosphatidyl-D-myo-inositol <=> UDP + G00143 (R05916, EC 2.4.1.198). Catalysed by phosphatidylinositol N-acetylglucosaminyltransferase subunit A: 121320621, 121327612; phosphatidylinositol N-acetylglucosaminyltransferase subunit H: pigh (121330302); phosphatidylinositol N-acetylglucosaminyltransferase subunit C: pigc (121327358); phosphatidylinositol N-acetylglucosaminyltransferase subunit Q: 121301012; phosphatidylinositol N-acetylglucosaminyltransferase subunit P: pigp (121302952); dolichol phosphate-mannose biosynthesis regulatory protein: dpm2 (121309655); phosphatidylinositol N-acetylglucosaminyltransferase subunit Y: 121294281.
2. (GlcNAc)1 (Ino-P)1 <=> (GlcN)1 (Ino-P)1. G00143 + H2O <=> G00144 + Acetate (R05917, EC 3.5.1.89). Catalysed by N-acetylglucosaminylphosphatidylinositol deacetylase: pigl (121308434).
3. (GlcN)1 (Ino-P)1 <=> (GlcN)1 (Ino(acyl)-P)1. G00144 + Palmitoyl-CoA <=> G00145 + CoA (R05918, EC 2.3.-.-). Catalysed by glucosaminylphosphatidylinositol acyltransferase: pigw (121308441).
4. (GlcN)1 (Ino(acyl)-P)1 <=> (GlcN)1 (Ino(acyl)-P)1 (Man)1. Dolichyl phosphate D-mannose + G00145 <=> Dolichyl phosphate + G00146 (R05919, EC 2.4.1.-). Catalysed by GPI mannosyltransferase 1 subunit M: pigm (121313064); GPI mannosyltransferase 1 subunit X: pigx (121322584).
5. (GlcN)1 (Ino(acyl)-P)1 (Man)1 <=> (GlcN)1 (Ino(acyl)-P)1 (Man)2. G00146 + Dolichyl phosphate D-mannose <=> G13128 + Dolichyl phosphate (R12350, EC 2.4.1.-). Catalysed by GPI mannosyltransferase 2: pigv (121308296).
6. (GlcN)1 (Ino(acyl)-P)1 (Man)2 <=> (GlcN)1 (Ino(acyl)-P)1 (Man)2 (EtN)1 (P)1. G13128 + Phosphatidylethanolamine <=> G00148 + 1,2-Diacyl-sn-glycerol (R12351, EC 2.7.-.-). Catalysed by GPI ethanolamine phosphate transferase 1: pign (121314245).
7. (GlcN)1 (Ino(acyl)-P)1 (Man)2 (EtN)1 (P)1 <=> (GlcN)1 (Ino(acyl)-P)1 (Man)3 (EtN)1 (P)1. Dolichyl phosphate D-mannose + G00148 <=> Dolichyl phosphate + G00149 (R05922, EC 2.4.1.-). Catalysed by GPI mannosyltransferase 3: pigb (121294495).
8. (GlcN)1 (Ino(acyl)-P)1 (Man)3 (EtN)1 (P)1 <=> (GlcN)1 (Ino(acyl)-P)1 (Man)3 (EtN)2 (P)2. Phosphatidylethanolamine + G00149 <=> 1,2-Diacyl-sn-glycerol + G13044 (R08107, EC 2.7.-.-). Catalysed by GPI ethanolamine phosphate transferase 2/3 subunit F: 121316685.
9. (GlcN)1 (Ino(acyl)-P)1 (Man)3 (EtN)2 (P)2 <=> (GlcN)1 (Ino(acyl)-P)1 (Man)3 (EtN)3 (P)3. Phosphatidylethanolamine + G13044 <=> 1,2-Diacyl-sn-glycerol + G13152 (R12702, EC 2.7.-.-). Catalysed by GPI ethanolamine phosphate transferase 2/3 subunit F: 121316685; ethanolamine phosphate transferase 2 subunit G: pigg (121323451).

Photorespiration (module M00532, partly present)
1. D-Ribulose 1,5-bisphosphate <=> 2-Phosphoglycolate + 3-Phospho-D-glycerate. Reaction R03140. No gene is listed for this step.
2. 2-Phosphoglycolate <=> Glycolate. 2-Phosphoglycolate + H2O <=> Glycolate + Orthophosphate (R01334, EC 3.1.3.18). Catalysed by phosphoglycolate phosphatase: 121300919, pgp (121330603).
3. Glycolate + Oxygen <=> Glyoxylate + Hydrogen peroxide (R00475, EC 1.1.3.15). Catalysed by (S)-2-hydroxy-acid oxidase: hao1 (121316534), 121320745, 121328094.
4. Hydrogen peroxide => Oxygen. 2 Hydrogen peroxide <=> Oxygen + 2 H2O (R00009, EC 1.11.1.6). Catalysed by catalase: 121294756, 121329912.
5. From the product of step 3: Glyoxylate + L-Glutamate <=> 2-Oxoglutarate + Glycine. Glycine + 2-Oxoglutarate <=> Glyoxylate + L-Glutamate (R00372, EC 2.6.1.44). Catalysed by alanine-glyoxylate transaminase / (R)-3-amino-2-methylpropionate-pyruvate transaminase: agxt2 (121304721); alanine-glyoxylate transaminase / serine-glyoxylate transaminase / serine-pyruvate transaminase: 121323487, 121326352.
  Alternative to step 5: Glyoxylate <=> Glycine. L-Alanine + Glyoxylate <=> Pyruvate + Glycine (R00369, EC 2.6.1.44). Catalysed by alanine-glyoxylate transaminase / (R)-3-amino-2-methylpropionate-pyruvate transaminase: agxt2; alanine-glyoxylate transaminase / serine-glyoxylate transaminase / serine-pyruvate transaminase: 121323487, 121326352.
6. Glycine <=> L-Serine. Reaction R00945 (shmt1, shmt2), as in step 1 of module M00141.
7. L-Serine + Glyoxylate <=> Hydroxypyruvate + Glycine (R00588, EC 2.6.1.45). Catalysed by alanine-glyoxylate transaminase / serine-glyoxylate transaminase / serine-pyruvate transaminase: 121323487, 121326352.
8. Hydroxypyruvate <=> D-Glycerate. D-Glycerate + NAD+ <=> Hydroxypyruvate + NADH + H+ (R01388, EC 1.1.1.81). Catalysed by glyoxylate/hydroxypyruvate reductase: 121319411, 121319420. Alternatively: D-Glycerate + NADP+ <=> Hydroxypyruvate + NADPH + H+ (R01392, EC 1.1.1.79, 1.1.1.81). Catalysed by glyoxylate/hydroxypyruvate reductase: 121319411, 121319420.
9. D-Glycerate <=> 3-Phospho-D-glycerate. Reaction R01514. No gene is listed for this step.
10. From the product of step 7: Glycine <=> Ammonia. Reaction R01221 (121303240, 121314820, 121318328, 121319774, 121297883, 121329250, 121296630, 121326015), as in step 4 of module M00621.

Tetrahydrofolate biosynthesis, GTP => THF (module M00126, partly present)
1. GTP <=> Formamidopyrimidine nucleoside triphosphate. Reaction R00428 (121316688, 121324141, 121329940), as in step 1 of module M00842.
2. Formamidopyrimidine nucleoside triphosphate <=> 2,5-Diaminopyrimidine nucleoside triphosphate. Reaction R05046 (121316688, 121324141, 121329940), as in step 2 of module M00842.
3. 2,5-Diaminopyrimidine nucleoside triphosphate <=> 2,5-Diamino-6-(5'-triphosphoryl-3',4'-trihydroxy-2'-oxopentyl)-amino-4-oxopyrimidine. Reaction R05048 (121316688, 121324141, 121329940), as in step 3 of module M00842.
